Path2Models BMID000000142593: Purine metabolism
Organism: Brucella melitensis NI
78 reactions and 66 genes.
The model assigns no subsystems; reactions are grouped by the KEGG pathway of their KEGG reaction, so a group may be only a fragment of its pathway. Arrows are two-way because the pipeline did not curate directions.

- pyruvate + ATP <=> H(+) + ADP + phosphoenolpyruvate in the intracellular. ATP:pyruvate 2-O-phosphotransferase (EC 2.7.1.40), encoded by BMNI_I1678 or BMNI_I0690. KEGG R00200.
- H(+) + pyruvate + GTP <=> H(+) + GDP(2-) + phosphoenolpyruvate in the intracellular. GTP:pyruvate 2-O-phosphotransferase (EC 2.7.1.40), encoded by BMNI_I1678 or BMNI_I0690. KEGG R00430.
- thioredoxin + GDP(2-) <=> thioredoxin disulfide + H2O + dGDP in the intracellular. 2'-Deoxyguanosine 5'-diphosphate:oxidized-thioredoxin 2'-oxidoreductase (EC 1.17.4.1), encoded by BMNI_I1017 or BMNI_II0302 or BMNI_II0303. KEGG R02019.
- dGDP + ADP <=> ATP + dGMP(2-) in the intracellular. ATP:dGMP phosphotransferase (EC 2.7.4.12, 2.7.4.8), encoded by BMNI_I0476. KEGG R02090.
- H2O + dGMP(2-) <=> 2'-deoxyguanosine + phosphate in the intracellular. 2'-Deoxyguanosine 5'-monophosphate phosphohydrolase (EC 3.1.3.2, 3.1.3.31, 3.1.3.5, 3.1.3.6, 3.6.1.11), encoded by BMNI_I0872. KEGG R01968.
- H2O + dGTP(3-) <=> H(+) + triphosphate(4-) + 2'-deoxyguanosine in the intracellular. dGTP triphosphohydrolase (EC 3.1.5.1), encoded by BMNI_I0862. KEGG R01856.
- H(+) + dGMP(2-) + ADP <=> ATP + 2'-deoxyguanosine in the intracellular. ATP:deoxyguanosine 5'-phosphotransferase (EC 2.7.1.113, 2.7.1.74), encoded by BMNI_I0872. KEGG R01967.
- H2O + dGTP(3-) <=> H(+) + diphosphate(3-) + dGMP(2-) in the intracellular. 2'-Deoxyguanosine 5'-triphosphate diphosphohydrolase (EC 3.5.4.25, 3.6.1.-, 3.6.1.19, 3.6.1.23, 3.6.1.55, 3.6.1.56), encoded by BMNI_I0174. KEGG R01855.
- H2O + L-glutamine zwitterion + 5-phosphoribosyl diphosphate <=> diphosphate(3-) + 5-phosphonato-D-ribosylaminium(1-) + L-glutamate in the intracellular. 5-phosphoribosylamine:diphosphate phospho-alpha-D-ribosyltransferase (glutamate-amidating) (EC 2.4.2.14), encoded by BMNI_I0460. KEGG R01072.
- H2O + 5'-xanthylate(2-) + ATP + L-glutamine zwitterion <=> 2 H(+) + diphosphate(3-) + GMP(3-) + AMP + L-glutamate in the intracellular. Xanthosine-5'-phosphate:L-glutamine amido-ligase (AMP-forming) (EC 6.3.4.1, 6.3.5.2), encoded by BMNI_II0343. KEGG R01231.
- H2O + ATP + L-glutamine zwitterion + N(2)-formyl-N(1)-(5-phospho-D-ribosyl)glycinamide(2-) <=> H(+) + 2-(Formamido)-N1-(5-prime-phosphoribosyl)acetamidine + ADP + L-glutamate + phosphate in the intracellular. 5'-Phosphoribosylformylglycinamide:L-glutamine amido-ligase (ADP-forming) (EC 6.3.5.3), encoded by BMNI_I0825 or BMNI_I0828 or BMNI_I0829. KEGG R04463.
- H(+) + ATP + 2-(Formamido)-N1-(5-prime-phosphoribosyl)acetamidine <=> H(+) + 5-amino-1-(5-phosphonato-D-ribosyl)imidazol-3-ium + ADP + phosphate in the intracellular. 2-(Formamido)-N1-(5-phosphoribosyl)acetamidine cyclo-ligase (ADP-forming) (EC 6.3.3.1), encoded by BMNI_I0707. KEGG R04208.
- 2 H(+) + 5-carboxylatoamino-1-(5-O-phosphonato-D-ribosyl)imidazole(3-) + ADP + phosphate <=> ATP + 5-amino-1-(5-phosphonato-D-ribosyl)imidazol-3-ium + bicarbonate in the intracellular. 5-amino-1-(5-phospho-D-ribosyl)imidazole:carbon-dioxide ligase (ADP-forming) (EC 6.3.4.18), encoded by BMNI_I1675. KEGG R07404.
- 2 H(+) + diphosphate(3-) + GMP(3-) + AMP <=> NH4(+) + 5'-xanthylate(2-) + ATP in the intracellular. Xanthosine-5'-phosphate:ammonia ligase (AMP-forming) (EC 6.3.4.1, 6.3.5.2), encoded by BMNI_II0343. KEGG R01230.
- H2O + (S)-2-ureidoglycine <=> NH4(+) + (-)-ureidoglycolate in the intracellular. Ureidoglycine aminohydrolase (EC 3.5.3.-, 3.5.3.9), encoded by BMNI_I0369. KEGG R05554.
- H(+) + adenine + H2O <=> NH4(+) + hypoxanthine in the intracellular. Adenine aminohydrolase (EC 3.5.4.2), encoded by BMNI_II0607. KEGG R01244.
- hypoxanthine + 5-phosphoribosyl diphosphate <=> diphosphate(3-) + IMP(2-) in the intracellular. IMP:diphosphate phospho-D-ribosyltransferase (EC 2.4.2.8), encoded by BMNI_I1889. KEGG R01132.
- H(+) + IMP(2-) + L-aspartate(1-) + GTP <=> 2 H(+) + GDP(2-) + N(6)-(1,2-dicarboxylatoethyl)-AMP(4-) + phosphate in the intracellular. IMP:L-aspartate ligase (GDP-forming) (EC 6.3.4.4), encoded by BMNI_I1619. KEGG R01135.
- AMP + fumarate(2-) <=> N(6)-(1,2-dicarboxylatoethyl)-AMP(4-) in the intracellular. N6-(1,2-dicarboxyethyl)AMP AMP-lyase (fumarate-forming) (EC 4.3.2.2), encoded by BMNI_I0835. KEGG R01083.
- H(+) + GMP(3-) + ATP <=> GDP(2-) + ADP in the intracellular. ATP:GMP phosphotransferase (EC 2.7.4.8), encoded by BMNI_I0476. KEGG R00332.
- A 3'-phosphopolynucleotide + phosphate <=> GDP(2-) + A 3'-phosphopolynucleotide in the intracellular. polyribonucleotide:phosphate guanylyltransferase (EC 2.7.7.8), encoded by BMNI_I2065. KEGG R00439.
- A 3'-phosphopolynucleotide + phosphate <=> A 3'-phosphopolynucleotide + ADP in the intracellular. polyribonucleotide:phosphate adenylyltransferase (EC 2.7.7.8), encoded by BMNI_I2065. KEGG R00437.
- ATP + A 3'-phosphopolynucleotide <=> diphosphate(3-) + A 3'-phosphopolynucleotide in the intracellular. ATP:polynucleotide adenylyltransferase (EC 2.7.7.19, 2.7.7.48, 2.7.7.6), encoded by BMNI_I0652 or BMNI_I1177 or BMNI_I1207 or BMNI_I1208. KEGG R00435.
- A 3'-phosphopolynucleotide + GTP <=> diphosphate(3-) + A 3'-phosphopolynucleotide in the intracellular. GTP:RNA guanylyltransferase (DNA-directed) (EC 2.7.7.48, 2.7.7.6), encoded by BMNI_I0652 or BMNI_I1177 or BMNI_I1207 or BMNI_I1208. KEGG R00441.
- diphosphate(3-) + DNA <=> dATP + DNA in the intracellular. Deoxyadenosine 5'-triphosphate:DNA deoxynucleotidyltransferase (DNA-directed) (EC 2.7.7.7), encoded by BMNI_I0002 or BMNI_I0033 or BMNI_I0123 or BMNI_I0686 or BMNI_I0815 or BMNI_I0971 or BMNI_I1955 or BMNI_I1972 or BMNI_II0587 or BMNI_II0949. KEGG R00375.
- ATP + dADP <=> dATP + ADP in the intracellular. ATP:dADP phosphotransferase (EC 2.7.4.6), encoded by BMNI_I0690 or BMNI_I1678. KEGG R01137.
- pyruvate + dATP <=> H(+) + dADP + phosphoenolpyruvate in the intracellular. dATP:pyruvate 2-O-phosphotransferase (EC 2.7.1.40), encoded by BMNI_I1678 or BMNI_I0690. KEGG R01138.
- thioredoxin + ADP <=> thioredoxin disulfide + H2O + dADP in the intracellular. 2'-Deoxyadenosine 5'-diphosphate:oxidized-thioredoxin 2'-oxidoreductase (EC 1.17.4.1), encoded by BMNI_I1017 or BMNI_II0302 or BMNI_II0303. KEGG R02017.
- dADP + ADP <=> ATP + dAMP in the intracellular. ATP:dAMP phosphotransferase (EC 2.7.4.11, 2.7.4.3), encoded by BMNI_I0720 or BMNI_I1180. KEGG R01547.
- H2O + dAMP <=> 2'-deoxyadenosine + phosphate in the intracellular. 2'-Deoxyadenosine 5'-monophosphate phosphohydrolase (EC 3.1.3.5), encoded by BMNI_I0872. KEGG R02088.
- H(+) + dAMP + ADP <=> ATP + 2'-deoxyadenosine in the intracellular. ATP:deoxyadenosine 5'-phosphotransferase (EC 2.7.1.74, 2.7.1.76), encoded by BMNI_I0872. KEGG R02089.
- pyruvate + dGTP(3-) <=> H(+) + dGDP + phosphoenolpyruvate in the intracellular. dGTP:pyruvate 2-O-phosphotransferase (EC 2.7.1.40), encoded by BMNI_I1678 or BMNI_I0690. KEGG R01858.
- H(+) + ATP + dGDP <=> dGTP(3-) + ADP in the intracellular. ATP:dGDP phosphotransferase (EC 2.7.4.6), encoded by BMNI_I0690 or BMNI_I1678. KEGG R01857.
- diphosphate(3-) + DNA <=> dGTP(3-) + DNA in the intracellular. Deoxyguanosine 5'-triphosphate:DNA deoxynucleotidyltransferase (DNA-directed) (EC 2.7.7.7), encoded by BMNI_I0002 or BMNI_I0033 or BMNI_I0123 or BMNI_I0686 or BMNI_I0815 or BMNI_I0971 or BMNI_I1955 or BMNI_I1972 or BMNI_II0587 or BMNI_II0949. KEGG R00376.
- adenine + 5-phosphoribosyl diphosphate <=> diphosphate(3-) + AMP in the intracellular. AMP:diphosphate phospho-D-ribosyltransferase (EC 2.4.2.7, 2.4.2.8), encoded by BMNI_I1485. KEGG R00190.
- 9H-xanthine + 5-phosphoribosyl diphosphate <=> diphosphate(3-) + 5'-xanthylate(2-) in the intracellular. XMP:pyrophosphate phosphoribosyltransferase (EC 2.4.2.22, 2.4.2.8), encoded by BMNI_I1889 or BMNI_I1019. KEGG R02142.
- guanine + 5-phosphoribosyl diphosphate <=> diphosphate(3-) + GMP(3-) in the intracellular. GMP:diphosphate 5-phospho-alpha-D-ribosyltransferase (EC 2.4.2.22, 2.4.2.7, 2.4.2.8), encoded by BMNI_I1889 or BMNI_I1019 or BMNI_I1485. KEGG R01229.
- guanosine + phosphate <=> GMP(3-) + H2O in the intracellular. Guanosine 5'-monophosphate phosphohydrolase (EC 3.1.3.1, 3.1.3.2, 3.1.3.25, 3.1.3.31, 3.1.3.5, 3.1.3.6, 3.6.1.11), encoded by BMNI_I0872. KEGG R01227.
- H2O + GTP <=> H(+) + diphosphate(3-) + GMP(3-) in the intracellular. GTP diphosphohydrolase (diphosphate-forming) (EC 3.5.4.25, 3.6.1.19, 3.6.1.55, 3.6.1.8, 3.6.1.9), encoded by BMNI_I1039 or BMNI_I0174. KEGG R00426.
- H(+) + ATP + sulfate <=> diphosphate(3-) + adenosine 5'-phosphosulfate in the intracellular. ATP:sulfate adenylyltransferase (EC 2.7.7.4), encoded by BMNI_I0190 or BMNI_I0191. KEGG R00529.
- H(+) + 3'-phosphoadenosine-5'-phosphosulfate + ADP <=> adenosine 5'-phosphosulfate + ATP in the intracellular. ATP:adenylylsulfate 3'-phosphotransferase (EC 2.7.1.25), encoded by BMNI_I0191 or BMNI_I0192. KEGG R00509.
- H2O + ITP(3-) <=> H(+) + diphosphate(3-) + IMP(2-) in the intracellular. Inosine 5'-triphosphate pyrophosphohydrolase (EC 3.6.1.-, 3.6.1.19, 3.6.1.8), encoded by BMNI_I1039 or BMNI_I0174. KEGG R00720.
- inosine + phosphate <=> IMP(2-) + H2O in the intracellular. Inosine 5'-monophosphate phosphohydrolase (EC 3.1.3.1, 3.1.3.31, 3.1.3.5), encoded by BMNI_I0872. KEGG R01126.
- H(+) + NADH(2-) + 5'-xanthylate(2-) <=> IMP(2-) + H2O + NAD(+) in the intracellular. IMP:NAD+ oxidoreductase (EC 1.1.1.205), encoded by BMNI_II0333. KEGG R01130.
- IMP(2-) + H2O <=> 5-formamido-1-(5-phospho-D-ribosyl)imidazole-4-carboxamide(2-) in the intracellular. IMP 1,2-hydrolase (decyclizing) (EC 2.1.2.3, 3.5.4.10), encoded by BMNI_I1738. KEGG R01127.
- 10-formyltetrahydrofolate(2-) + 5-amino-1-(5-phospho-D-ribosyl)imidazole-4-carboxamide(2-) <=> 5-formamido-1-(5-phospho-D-ribosyl)imidazole-4-carboxamide(2-) + (6S)-5,6,7,8-tetrahydrofolate in the intracellular. 10-Formyltetrahydrofolate:5'-phosphoribosyl-5-amino-4-imidazolecarboxamide formyltransferase (EC 2.1.2.3), encoded by BMNI_I1738 or BMNI_I0706. KEGG R04560.
- ATP + 5-amino-1-(5-phospho-D-ribosyl)imidazole-4-carboxamide(2-) + formate <=> 5-formamido-1-(5-phospho-D-ribosyl)imidazole-4-carboxamide(2-) + ADP + phosphate in the intracellular. 5-formaminoimidazole-4-carboxamide-1-beta-D-ribofuranosyl 5'-monophosphate synthetase (EC 6.3.4.-), encoded by BMNI_I1738. KEGG R06975.
- H(+) + N(2)-formyl-N(1)-(5-phospho-D-ribosyl)glycinamide(2-) + (6S)-5,6,7,8-tetrahydrofolate <=> 10-formyltetrahydrofolate(2-) + N(1)-(5-phospho-D-ribosyl)glycinamide(1-) in the intracellular. 10-Formyltetrahydrofolate:5'-phosphoribosylglycinamide formyltransferase (EC 2.1.2.2), encoded by BMNI_I0706 or BMNI_I1738. KEGG R04325.
- H(+) + N(1)-(5-phospho-D-ribosyl)glycinamide(1-) + ADP + phosphate <=> glycine + ATP + 5-phosphonato-D-ribosylaminium(1-) in the intracellular. 5-Phospho-D-ribosylamine:glycine ligase (ADP-forming) (EC 6.3.4.13), encoded by BMNI_I0429. KEGG R04144.
- hypoxanthine + D-ribose 5-phosphate <=> IMP(2-) + H2O in the intracellular. 5'-Inosinate phosphoribohydrolase (EC 3.2.2.12), encoded by BMNI_I1889. KEGG R01128.
- H2O + hypoxanthine + NAD(+) <=> H(+) + NADH(2-) + 9H-xanthine in the intracellular. hypoxanthine:NAD+ oxidoreductase (EC 1.1.1.204, 1.17.1.4), encoded by BMNI_I0371 or BMNI_I0372. KEGG R01768.
- H(+) + NADH(2-) + 7,9-dihydro-1H-purine-2,6,8(3H)-trione <=> 9H-xanthine + H2O + NAD(+) in the intracellular. xanthine:NAD+ oxidoreductase (EC 1.1.1.204, 1.17.1.4), encoded by BMNI_I0371 or BMNI_I0372. KEGG R02103.
- H(+) + H2O + guanine <=> NH4(+) + 9H-xanthine in the intracellular. Guanine aminohydrolase (EC 3.5.4.3), encoded by BMNI_I0376. KEGG R01676.
- 2 H(+) + urea + H2O <=> CO(2) + 2 NH4(+) in the intracellular. Urea amidohydrolase (EC 3.5.1.5), encoded by BMNI_I0294 or BMNI_I0296 or BMNI_I0297 or BMNI_I1312 or BMNI_I1313 or BMNI_I1314. KEGG R00131.
- 2 H(+) + H2O + (-)-ureidoglycolate <=> CO(2) + 2 NH4(+) + glyoxylate in the intracellular. (S)-ureidoglycolate amidohydrolase (decarboxylating) (EC 3.5.3.19), encoded by BMNI_I0517. KEGG R00469.
- H2O + hypoxanthine + dioxygen <=> 9H-xanthine + hydrogen peroxide in the intracellular. Hypoxanthine:oxygen oxidoreductase (EC 1.17.1.4, 1.17.3.2, 1.2.3.11), encoded by BMNI_I0371 or BMNI_I0372. KEGG R01769.
- hydrogen peroxide + 7,9-dihydro-1H-purine-2,6,8(3H)-trione <=> 9H-xanthine + H2O + dioxygen in the intracellular. Xanthine:oxygen oxidoreductase (EC 1.17.3.2), encoded by BMNI_I0371 or BMNI_I0372. KEGG R02107.
- H(+) + diphosphate(3-) + 5'-xanthylate(2-) <=> XTP(3-) + H2O in the intracellular. XTP pyrophosphohydrolase (EC 3.6.1.-, 3.6.1.19), encoded by BMNI_I0174. KEGG R02720.
- H2O + ATP <=> H(+) + diphosphate(3-) + AMP in the intracellular. ATP diphosphohydrolase (diphosphate-forming) (EC 3.6.1.8, 6.5.1.1, 6.5.1.3), encoded by BMNI_I1039. KEGG R00087.
- dITP + H2O <=> H(+) + diphosphate(3-) + dIMP in the intracellular. 2'-Deoxyinosine-5'-triphosphate pyrophosphohydrolase (EC 3.6.1.-, 3.6.1.19), encoded by BMNI_I0174. KEGG R03531.
- 5-phosphoribosyl diphosphate + 5-amino-4-imidazolecarboxyamide <=> diphosphate(3-) + 5-amino-1-(5-phospho-D-ribosyl)imidazole-4-carboxamide(2-) in the intracellular. 1-(5'-Phosphoribosyl)-5-amino-4-imidazolecarboxamide:pyrophosphate phosphoribosyltransferase (EC 2.4.2.7), encoded by BMNI_I1485. KEGG R04378.
- (2S)-2-[5-amino-1-(5-O-phosphonato-beta-D-ribosyl)imidazole-4-carboxamido]succinate <=> 5-amino-1-(5-phospho-D-ribosyl)imidazole-4-carboxamide(2-) + fumarate(2-) in the intracellular. 1-(5'-Phosphoribosyl)-5-amino-4-(N-succinocarboxamide)-imidazole AMP-lyase (EC 4.3.2.2), encoded by BMNI_I0835. KEGG R04559.
- H2O + 5'-xanthylate(2-) <=> xanthosine + phosphate in the intracellular. Xanthosine 5'-phosphate phosphohydrolase (EC 3.1.3.5), encoded by BMNI_I0872. KEGG R02719.
- H(+) + GTP + ADP <=> ATP + GDP(2-) in the intracellular. ATP:GDP phosphotransferase (EC 2.7.4.6, 2.7.4.8), encoded by BMNI_I0690 or BMNI_I1678. KEGG R00330.
- H(+) + AMP + 5-phosphoribosyl diphosphate <=> ATP + D-ribose 5-phosphate in the intracellular. ATP:D-ribose-5-phosphate diphosphotransferase (EC 2.7.6.1), encoded by BMNI_I1478. KEGG R01049.
- alpha-D-ribose 1-phosphate(2-) <=> D-ribose 5-phosphate in the intracellular. D-Ribose 1,5-phosphomutase (EC 5.4.2.2, 5.4.2.7), encoded by BMNI_I0056. KEGG R01057.
- adenine + D-ribose 5-phosphate <=> AMP + H2O in the intracellular. AMP phosphoribohydrolase (EC 3.2.2.4), encoded by BMNI_I0627. KEGG R00182.
- H(+) + (2S)-2-[5-amino-1-(5-O-phosphonato-beta-D-ribosyl)imidazole-4-carboxamido]succinate + ADP + phosphate <=> ATP + L-aspartate(1-) + 5-amino-1-(5-phosphonato-D-ribosyl)imidazole-4-carboxylate in the intracellular. 1-(5-Phosphoribosyl)-5-amino-4-carboxyimidazole:L-aspartate ligase (ADP-forming) (EC 6.3.2.6), encoded by BMNI_I0830. KEGG R04591.
- 5-amino-1-(5-phosphonato-D-ribosyl)imidazole-4-carboxylate <=> 5-carboxylatoamino-1-(5-O-phosphonato-D-ribosyl)imidazole(3-) in the intracellular. 5-carboxyamino-1-(5-phospho-D-ribosyl)imidazole carboxymutase (EC 5.4.99.18), encoded by BMNI_I1674. KEGG R07405.
- ATP + ADP <=> ATP + ADP in the intracellular. ATP:ADP phosphatransferase (EC 2.4.2.12, 2.7.4.6, 3.6.4.10), encoded by BMNI_I0690 or BMNI_I1678. KEGG R00124.
- AMP + ATP <=> 2 ADP in the intracellular. ATP:AMP phosphotransferase (EC 2.7.4.3), encoded by BMNI_I0720 or BMNI_I1180. KEGG R00127.
- H(+) + ATP + IDP <=> ITP(3-) + ADP in the intracellular. ATP:IDP phosphotransferase (EC 2.7.4.6), encoded by BMNI_I0690. KEGG R00722.
- H(+) + 5-hydroxy-2-oxo-4-ureido-2,5-dihydro-1H-imidazole-5-carboxylate <=> 5-hydroxyisouric acid + H2O in the intracellular. 5-hydroxyisourate amidohydrolase (EC 3.5.2.17), encoded by BMNI_I0518. KEGG R06601.
- 2 H(+) + guanosine 3',5'-bis(diphosphate) + phosphate <=> H(+) + guanosine 3'-diphosphate 5'-triphosphate + H2O in the intracellular. guanosine 3'-diphosphate 5'-triphosphate 5'-phosphohydrolase (EC 3.6.1.11, 3.6.1.40), encoded by BMNI_I0747 or BMNI_II0637. KEGG R03409.
- H2O + ATP <=> H(+) + ADP + phosphate in the intracellular. ATP phosphohydrolase (EC 3.6.3.6), encoded by BMNI_I1039. KEGG R00086.
- dIDP + ATP <=> dITP + ADP in the intracellular. ATP:dIDP phosphotransferase (EC 2.7.4.6), encoded by BMNI_I0690. KEGG R03530.
- H(+) + AMP + ADP <=> adenosine + ATP in the intracellular. ATP:adenosine 5'-phosphotransferase (EC 2.7.1.20, 2.7.1.74), encoded by BMNI_I0872. KEGG R00185.
- adenosine + phosphate <=> AMP + H2O in the intracellular. Adenosine 5'-monophosphate phosphohydrolase (EC 3.1.3.1, 3.1.3.2, 3.1.3.31, 3.1.3.5, 3.1.3.6, 3.6.1.11, 3.6.1.5, 3.6.1.9), encoded by BMNI_I0872. KEGG R00183.